One subsystem of SRR9220057.asm1 (Gibbons-Lab/2021_microbiome_course_data), a genome-scale metabolic model of an organism or community that the file does not name: 15 reactions and 28 genes.
The model file names no subsystems; reactions are grouped by the subsystem or pathway that their identifiers have in BiGG, VMH, KEGG or MetaCyc, so a group may be only a fragment of its pathway.

reaction | equation | compartment | EC | gene rule | PMID
Glucose 6-phosphate dehydrogenase | D-Glucose 6-phosphate + NADP+ ⇌ 6-phospho-D-glucono-1,5-lactone + H+ + NADPH | cytosol | 1.1.1.363, 1.1.1.49 | k141_1766_154 | -
6-phosphogluconolactonase | 6-phospho-D-glucono-1,5-lactone + H2O → 6-Phospho-D-gluconate + H+ | cytosol | 3.1.1.31 | k141_1766_154 or k141_2522_116 or k141_2730_32 | -
6-phosphogluconate dehydratase | 6-Phospho-D-gluconate → 2-Dehydro-3-deoxy-D-gluconate 6-phosphate + H2O | cytosol | 4.2.1.12 | k141_1766_155 or k141_2647_45 or k141_589_7 | -
2-dehydro-3-deoxy-phosphogluconate aldolase | 2-Dehydro-3-deoxy-D-gluconate 6-phosphate → Glyceraldehyde 3-phosphate + Pyruvate | cytosol | 4.1.2.14, 4.1.2.55 | k141_1766_156 or k141_2632_16 | -
Transaldolase | Glyceraldehyde 3-phosphate + Sedoheptulose 7-phosphate ⇌ D-Erythrose 4-phosphate + D-Fructose 6-phosphate | cytosol | 2.2.1.2 | k141_1591_2 or k141_1614_5 or k141_60_52 | -
Sedoheptulose 1,7-bisphosphate D-glyceraldehyde-3-phosphate-lyase | Sedoheptulose 1,7-bisphosphate ⇌ Dihydroxyacetone phosphate + D-Erythrose 4-phosphate | cytosol | 4.1.2.13 | k141_1720_13 or k141_2636_3 or k141_3189_7 or k141_861_41 | -
Transketolase | D-Erythrose 4-phosphate + D-Xylulose 5-phosphate ⇌ D-Fructose 6-phosphate + Glyceraldehyde 3-phosphate | cytosol | 2.2.1.1 | k141_1614_6 or k141_175_3 or k141_979_2 | -
Transketolase | Alpha-D-Ribose 5-phosphate + D-Xylulose 5-phosphate ⇌ Glyceraldehyde 3-phosphate + Sedoheptulose 7-phosphate | cytosol | 2.2.1.1 | k141_1614_6 or k141_175_3 or k141_979_2 | -
Phosphofructokinase (s7p) | ATP + Sedoheptulose 7-phosphate → ADP + H+ + Sedoheptulose 1,7-bisphosphate | cytosol | 2.7.1.11 | k141_60_18 | -
Sedoheptulose-bisphosphatase | H2O + Sedoheptulose 1,7-bisphosphate → Phosphate + Sedoheptulose 7-phosphate | cytosol | 3.1.3.11, 3.1.3.37 | k141_60_27 | -
Phosphogluconate dehydrogenase | 6-Phospho-D-gluconate + NADP+ → CO2 + NADPH + D-Ribulose 5-phosphate | cytosol | 1.1.1.351, 1.1.1.44 | k141_2230_62 or k141_861_27 | -
Ribulose 5-phosphate 3-epimerase | D-Ribulose 5-phosphate ⇌ D-Xylulose 5-phosphate | cytosol | 5.1.3.1 | k141_1766_23 or k141_1856_171 or k141_1856_43 | -
Ribose-5-phosphate isomerase | Alpha-D-Ribose 5-phosphate ⇌ D-Ribulose 5-phosphate | cytosol | 5.3.1.6 | k141_1766_29 or k141_858_13 | -
Glucose 6 phosphate isomerase | D-Glucose 6-phosphate ⇌ Beta D glucose 6 phosphate | cytosol | 5.1.3.15, 5.3.1.9 | k141_2674_2 | -
Beta-D-Glucose-6-phosphate NADP+ 1-oxoreductase | Beta D glucose 6 phosphate + NADP+ → 6-phospho-D-glucono-1,5-lactone + H+ + NADPH | cytosol | 1.1.1.363, 1.1.1.49 | k141_1766_154 | -

Subsystem: Pentose phosphate pathway